One subsystem of AGORA2 Variovorax paradoxus B4, a genome-scale metabolic model of Variovorax paradoxus B4, version 2.01: 21 reactions and 4 genes.

reaction | equation | compartment | EC | gene rule | PMID
oxidoreductase | 2-Octaprenyl-3-methyl-6-methoxy-1,4-benzoquinone + NADPH + O2 -> H2O + NADP+ + 2-Octaprenyl-3-methyl-5-hydroxy-6-methoxy-1,4-benzoquinone | cytosol | 1.14.13.- | VAPA_RS23485 | -
3-demethylubiquinone-9 3-o-methyltransferase | S-Adenosyl-L-methionine + 2-Octaprenyl-3-methyl-5-hydroxy-6-methoxy-1,4-benzoquinone <-> S-Adenosyl-L-homocysteine + Ubiquinone-8 | cytosol | 2.1.1.64 | VAPA_RS08485 | -
S-adenosylmethione:2-demthylmenaquinone methyltransferase (menaquinone 7), reversed | S-Adenosyl-L-homocysteine + H+ + Menaquinone 7 -> 2-Demethylmenaquinone 7 + S-Adenosyl-L-methionine | cytosol | 2.1.1.163 | - | -
1,4-dihydroxy-2-naphthoate polyprenyltransferase | 2-Demethylmenaquinone 7 + CO2 + NADH + Diphosphate -> 1,4-Dihydroxy-2-naphthoate + all-trans-Heptaprenyl diphosphate + NAD+ | cytosol | 2.5.1.74 | - | -
1,4-dihydroxy-2-naphthoate octaprenyltransferase | 1,4-Dihydroxy-2-naphthoate + H+ + all-trans-Octaprenyl diphosphate -> 2-Demethylmenaquinol 8 + CO2 + Diphosphate | cytosol | 2.5.1.74 | - | -
S-adenosylmethione:2-demthylmenaquinole methyltransferase (menaquinone 8) | 2-Demethylmenaquinol 8 + S-Adenosyl-L-methionine -> S-Adenosyl-L-homocysteine + H+ + Menaquinol 8 | cytosol | 2.1.1.163 | - | -
3-Dimethylubiquinonol 3-methyltransferase | 2-Octaprenyl-3-methyl-5-hydroxy-6-methoxy-1,4-benzoquinol + S-Adenosyl-L-methionine -> S-Adenosyl-L-homocysteine + H+ + Ubiquinol-8 | cytosol | 2.1.1.64 | - | -
2-octaprenyl-6-hydroxyphenol methylase | 2-Octaprenyl-6-hydroxyphenol + S-Adenosyl-L-methionine -> 2-Octaprenyl-6-methoxyphenol + S-Adenosyl-L-homocysteine + H+ | cytosol | 2.1.1.222, 2.1.1.64 | VAPA_RS08485 | -
2-octaprenyl-6-methoxyphenol hydroxylase (anaerobic) | 2-Octaprenyl-6-methoxyphenol + 2 ATP + 3 H2O + NAD+ -> 2-Octaprenyl-6-methoxy-1,4-benzoquinol + 2 ADP + 3 H+ + NADH + 2 phosphate | cytosol | 1.14.13.- | - | -
2-Octaprenyl-6-methoxy-benzoquinol methylase | 2-Octaprenyl-6-methoxy-1,4-benzoquinol + S-Adenosyl-L-methionine -> 2-Octaprenyl-3-methyl-6-methoxy- 1,4-benzoquinol + S-Adenosyl-L-homocysteine + H+ | cytosol | 2.1.1.201 | - | -
2-Octaprenyl-3-methyl-6-methoxy-1,4-benzoquinol hydroxylase (anaerobic) | 2-Octaprenyl-3-methyl-6-methoxy- 1,4-benzoquinol + 2 ATP + 3 H2O + NAD+ -> 2-Octaprenyl-3-methyl-5-hydroxy-6-methoxy-1,4-benzoquinol + 2 ADP + 3 H+ + NADH + 2 phosphate | cytosol | 1.14.13.- | - | -
Chorismate pyruvate lyase | chorismate -> 4-hydroxybenzoate + Pyruvate | cytosol | 4.1.3.40 | - | -
Hydroxybenzoate octaprenyltransferase | 4-hydroxybenzoate + all-trans-Octaprenyl diphosphate -> 3-Octaprenyl-4-hydroxybenzoate + Diphosphate | cytosol | 2.5.1.39 | VAPA_RS25820 | -
Octaprenyl-hydroxybenzoate decarboxylase | 3-Octaprenyl-4-hydroxybenzoate + H+ -> 2-Octaprenylphenol + CO2 | cytosol | 4.1.1.- | - | -
R04987 | 2-Octaprenylphenol + H+ + NADPH + O2 -> 2-Octaprenyl-6-hydroxyphenol + H2O + NADP+ | cytosol | 1.14.13.- | VAPA_RS21150 | -
2-Octaprenylphenol hydroxylase (anaerobic) | 2-Octaprenylphenol + 2 ATP + 3 H2O + NAD+ -> 2-Octaprenyl-6-hydroxyphenol + 2 ADP + 3 H+ + NADH + 2 phosphate | cytosol | - | - | -
2 succinyl 6 hydroxy 2 4 cyclohexadiene 1 carboxylate synthase | 2-Oxoglutarate + H+ + Isochorismate <-> 2-Succinyl-6-hydroxy-2,4-cyclohexadiene-1-carboxylate + CO2 + Pyruvate | cytosol | 4.2.99.20, 2.2.1.9 | - | -
O-succinylbenzoate-CoA synthase | 2-Succinyl-6-hydroxy-2,4-cyclohexadiene-1-carboxylate -> H2O + o-Succinylbenzoate | cytosol | 4.2.1.- | - | -
o-succinylbenzoate-CoA ligase | ATP + CoA + o-Succinylbenzoate -> AMP + Diphosphate + O-Succinylbenzoyl-CoA | cytosol | 6.2.1.26 | - | -
naphthoate synthase | O-Succinylbenzoyl-CoA -> CoA + 1,4-Dihydroxy-2-naphthoate | cytosol | 4.1.3.36 | - | -
isochorismate synthase | chorismate <-> Isochorismate | cytosol | 5.4.99.6 | - | -

Genes: VAPA_RS23485, VAPA_RS08485, VAPA_RS25820, VAPA_RS21150

Subsystem: Ubiquinone and other terpenoid-quinone biosynthesis